Glycolysis / Gluconeogenesis in Chlorobium phaeobacteroides DSM 266
Subsystem of KBase model GCF_000015125.1, a genome-scale metabolic model of Chlorobium phaeobacteroides DSM 266. It holds 15 reactions and 16 genes.
The model file names no subsystems; reactions are grouped by the subsystem or pathway that their identifiers have in BiGG, VMH, KEGG or MetaCyc, so a group may be only a fragment of its pathway.

- NAD + Phosphate + Glyceraldehyde3-phosphate <-> NADH + H+ + 1,3-Bisphospho-D-glycerate in the cytosol. D-Glyceraldehyde-3-phosphate:NAD+ oxidoreductase(phosphorylating) (EC 1.2.1.12, 1.2.1.59), encoded by CPHA266_RS09680. KEGG R01061.
- ATP + 3-Phosphoglycerate <-> ADP + 1,3-Bisphospho-D-glycerate in the cytosol. ATP:3-phospho-D-glycerate 1-phosphotransferase (EC 2.7.2.3), encoded by CPHA266_RS14175. KEGG R01512.
- H2O + 1,3-Bisphospho-D-glycerate -> Phosphate + H+ + 3-Phosphoglycerate in the cytosol. 3-Phospho-D-glyceroyl phosphate phosphohydrolase (EC 3.6.1.7), encoded by CPHA266_RS13890. KEGG R01515.
- 2-Phospho-D-glycerate <-> 3-Phosphoglycerate in the cytosol. 2-Phospho-D-glycerate 2,3-phosphomutase (EC 5.4.2.1, 5.4.2.11, 5.4.2.12), encoded by CPHA266_RS03260. KEGG R01518.
- Oxaloacetate + GTP -> CO2 + GDP + Phosphoenolpyruvate in the cytosol. GTP:oxaloacetate carboxy-lyase (adding GTP;phosphoenolpyruvate-forming) (EC 4.1.1.32), encoded by CPHA266_RS00255. KEGG R00431.
- 2-Phospho-D-glycerate <-> H2O + Phosphoenolpyruvate in the cytosol. 2-phospho-D-glycerate hydro-lyase (phosphoenolpyruvate-forming) (EC 4.2.1.11), encoded by CPHA266_RS01145. KEGG R00658.
- Glyceraldehyde3-phosphate <-> Glycerone-phosphate in the cytosol. D-glyceraldehyde-3-phosphate aldose-ketose-isomerase (EC 5.3.1.1), encoded by CPHA266_RS09590. KEGG R01015.
- ADPglucose + glycogen(n-1) <-> ADP + Glycogen in the cytosol. glycogen synthase (ADPGlc) (EC 2.4.1.21), encoded by CPHA266_RS12315.
- ATP + beta-D-Glucose <-> ADP + H+ + beta-D-Glucose 6-phosphate in the cytosol. ATP:beta-D-glucose 6-phosphotransferase (EC 2.7.1.1, 2.7.1.2), encoded by CPHA266_RS12290. KEGG R01600.
- beta-D-Glucose 6-phosphate <-> D-fructose-6-phosphate in the cytosol. beta-D-Glucose 6-phosphate ketol-isomerase (EC 5.3.1.9), encoded by CPHA266_RS05660. KEGG R03321.
- D-glucose-6-phosphate <-> beta-D-Glucose 6-phosphate in the cytosol. alpha-D-Glucose 6-phosphate ketol-isomerase (EC 5.1.3.15, 5.3.1.9), encoded by CPHA266_RS05660. KEGG R02739.
- NAD + Ethanol <-> NADH + H+ + Acetaldehyde in the cytosol. Ethanol:NAD+ oxidoreductase (EC 1.1.1.1, 1.1.1.71), encoded by CPHA266_RS07800. KEGG R00754.
- H2O + NAD + Acetaldehyde -> NADH + Acetate + 2 H+ in the cytosol. Acetaldehyde:NAD+ oxidoreductase (EC 1.2.1.3, 1.2.1.5), encoded by CPHA266_RS11240. KEGG R00710.
- ATP + CoA + Acetate <-> PPi + AMP + Acetyl-CoA + H+ in the cytosol. Acetate:CoA ligase (AMP-forming) (EC 6.2.1.1), encoded by CPHA266_RS02865 and CPHA266_RS06020. KEGG R00235.
- Pyruvate + TPP + H+ -> CO2 + 2-Hydroxyethyl-ThPP in the cytosol. pyruvate:thiamin diphosphate acetaldehydetransferase (decarboxylating) (EC 1.2.4.1, 2.2.1.6, 4.1.1.1), encoded by CPHA266_RS04435 and CPHA266_RS04430. KEGG R00014.